2807624.3 (emmamglass/PATHGENN): Arginine and proline metabolism
Organism: Staphylococcus sp. SM9054
33 reactions and 44 genes.
The model file names no subsystems; reactions are grouped by the subsystem or pathway that their identifiers have in BiGG, VMH, KEGG or MetaCyc, so a group may be only a fragment of its pathway.
Identifiers like bcu:BCAH820_3210 are KEGG genes, often of other species, which seem to stand in for this genome's matching genes.

1. Acetyl-Coa:Putrescine N-Acetyltransferase, EC 2.3.1.57
   Acetyl-CoA + Putrescine => N-Acetylputrescine + CoA + H+  (cytosol)
   Genes: bcu:BCAH820_3210 or spl:Spea_1042 or tkr:C7K43_06980 or ssp:SSP1903 or sax:USA300HOU_0057 or osi:DLJ48_06215

2. ARGININE-DEIMINASE-RXN, EC 3.5.3.6
   L-Arginine + H2O => NH3 + Citrulline  (cytosol)
   Genes: sam:MW2556

3. N-(omega)-Hydroxyarginine,NADPH:oxygen oxidoreductase(nitric-oxide-forming), EC 1.14.13.165, 1.14.13.39
   2 N-(omega)-Hydroxyarginine + NADPH + 2 O2 <=> 2 H2O + NADP + H+ + 2 Citrulline + 2 NO  (cytosol)
   Genes: toq:HCG51_05865

4. rxn05124, EC 1.4.3.-, 1.4.3.M3
   gamma-L-Glutamylputrescine + H2O + O2 => gamma-glutamyl-gamma-butyraldehyde + H2O2 + NH3  (cytosol)
   Genes: bac:BamMC406_5161

5. ARGINASE-RXN, EC 3.5.3.1
   H2O + L-Arginine <=> Ornithine + Urea  (cytosol)
   Genes: sau:SA1968

6. Carbamoyl-phosphate:L-ornithine carbamoyltransferase, EC 2.1.3.3
   Ornithine + Carbamoylphosphate => Citrulline + Phosphate + H+  (cytosol)
   Genes: sam:MW2555 or sam:MW1050

7. 2-N-acetyl-L-ornithine:L-glutamate N-acetyltransferase, EC 2.3.1.35
   N-Acetylornithine + L-Glutamate <=> N-Acetyl-L-glutamate + Ornithine  (cytosol)
   Genes: sau:SA0177

8. L-Ornithine Ammonia-Lyase (Cyclizing; L-Proline-Forming), EC 4.3.1.12
   Ornithine => L-Proline + NH3  (cytosol)
   Genes: car:cauri_1343

9. Proline Racemase, EC 5.1.1.4
   L-Proline => D-Proline  (cytosol)
   Genes: hdi:HDIA_0807

10. 1-pyrroline-5-carboxylate reductase, EC 1.5.1.2
   NADP + L-Proline <=> NADPH + 2 H+ + 1-Pyrroline-5-carboxylate  (cytosol)
   Genes: fpla:A4U99_07255 or sar:SAR1579 or aka:TKWG_11425

11. 1-pyrroline-5-carboxylate reductase, EC 1.5.1.2
   NAD + L-Proline <=> NADH + 2 H+ + 1-Pyrroline-5-carboxylate  (cytosol)
   Genes: fpla:A4U99_07255 or sar:SAR1579 or aka:TKWG_11425

12. L-Ornithine:2-oxo-acid aminotransferase, EC 2.6.1.13
   2-Oxoglutarate + Ornithine <=> L-Glutamate + L-Glutamate5-semialdehyde  (cytosol)
   Genes: suz:MS7_0178 or sau:SA0818

13. Amino-Acid N-Acetyltransferase, EC 2.3.1.1
   Acetyl-CoA + L-Glutamate => CoA + H+ + N-Acetyl-L-glutamate  (cytosol)
   Genes: sau:SA0177 or haz:A9404_04690 or psuu:Psuf_024680 or rhoz:GXP67_11135 or ade:Adeh_1022

14. ACETYLGLUTKIN-RXN, EC 2.7.2.8
   ATP + N-Acetyl-L-glutamate <=> ADP + n-acetylglutamyl-phosphate  (cytosol)
   Genes: sau:SA0176

15. N-Acetyl-G-Glutamyl-Phosphate Reductase, Irreversible, Mitochondrial, EC 1.2.1.38
   n-acetylglutamyl-phosphate + NADPH + H+ <=> 2-Acetamido-5-oxopentanoate + NADP + Phosphate  (cytosol)
   Genes: saut:SAI1T1_2001340

16. L-Glutamate 5-semialdehyde:NAD+ oxidoreductase, EC 1.2.1.88, 1.5.1.12
   L-Glutamate5-semialdehyde + H2O + NAD <=> NADH + L-Glutamate + 2 H+  (cytosol)
   Genes: sau:SA2341 or let:O77CONTIG1_03057

17. L-erythro-4-Hydroxyglutamate:2-oxoglutarate aminotransferase, EC 2.6.1.1, 2.6.1.23
   (2S,4R)-2-amino-4-hydroxypentanedioate + 2-Oxoglutarate <=> (2R)-2-hydroxy-4-oxopentanedioate + L-Glutamate  (cytosol)
   Genes: tphg:FUT81_09625

18. Urea:carbon-dioxide ligase (ADP-forming), EC 6.3.4.6
   Urea + H2CO3 + ATP <=> ADP + Phosphate + Allophanate + H+  (cytosol)
   Genes: thw:BMG03_12635

19. Urea-1-carboxylate amidohydrolase, EC 3.5.1.54
   Allophanate + H2O + 3 H+ => 2 CO2 + 2 NH3  (cytosol)
   Genes: acb:A1S_1269 or psb:Psyr_2720 or rle:pRL100433 or ndp:E2C04_14660

20. 4-Guanidinobutanamide amidohydrolase, EC 3.5.1.4
   4-Guanidinobutanamide + H2O => 4-Guanidinobutanoate + NH3  (cytosol)
   Genes: vei:Veis_0353 or lagg:B0E33_10030

21. D-Aspartate:2-oxoglutarate aminotransferase, EC 2.6.1.21
   D-Aspartate + 4-Hydroxy-2-oxoglutarate <=> Oxaloacetate + 4-Hydroxy-L-glutamate  (cytosol)
   Genes: sac:SACOL1800

22. L-erythro-4-Hydroxyglutamate:NAD+ oxidoreductase, EC 1.5.1.12, 1.5.99.8
   4-Hydroxy-L-glutamate + NADH + 2 H+ <=> L-4-Hydroxyglutamatesemialdehyde + H2O + NAD  (cytosol)
   Genes: sau:SA2341 or let:O77CONTIG1_03057

23. Creatinine iminohydrolase, EC 3.5.4.1, 3.5.4.21
   Creatinine + H2O + H+ <=> N-Methylhydantoin + NH3  (cytosol)
   Genes: sfa:Sfla_2548

24. Atp:L-Arginine Nomega-Phosphotransferase, EC 2.7.3.3
   ATP + L-Arginine <=> Phosphoarginine + ADP + H+  (cytosol)
   Genes: alp:LPB137_00180

25. ARGDC, EC 4.1.1.19
   L-Arginine + H+ <=> Agmatine + CO2  (cytosol)
   Genes: spor:SporoP33_09465

26. HPROa, EC 1.5.1.2
   trans-4-Hydroxy-L-proline + NAD <=> 3-Hydroxy-L-1-pyrroline-5-carboxylate + NADH + 2 H+  (cytosol)
   Genes: fpla:A4U99_07255 or sar:SAR1579 or aka:TKWG_11425

27. L-hydroxyproline dehydrogenase (NADP), EC 1.5.1.2
   NADP + trans-4-Hydroxy-L-proline <=> NADPH + 2 H+ + 3-Hydroxy-L-1-pyrroline-5-carboxylate  (cytosol)
   Genes: fpla:A4U99_07255 or sar:SAR1579 or aka:TKWG_11425

28. N4-Acetylaminobutanal:NAD+ oxidoreductase, EC 1.2.1.3
   N4-Acetylaminobutanal + H2O + NAD <=> 4-Acetamidobutanoate + NADH + 2 H+  (cytosol)
   Genes: sam:MW2046 or sam:MW1861 or sau:SA0162

29. 4-Aminobutyraldehyde:NAD+ oxidoreductase, EC 1.2.1.3
   4-Aminobutanal + H2O + NADP <=> NADPH + 2 H+ + GABA  (cytosol)
   Genes: sam:MW2046 or sam:MW1861 or sau:SA0162

30. 1-pyrroline dehydrogenase, EC 1.2.1.-, 1.2.1.19, 1.2.1.3
   H2O + NAD + 4-Aminobutanal <=> NADH + 2 H+ + GABA  (cytosol)
   Genes: sam:MW2046 or sam:MW1861 or sau:SA0162

31. L-Arginine,NADPH:oxygen oxidoreductase (nitric-oxide-forming), EC 1.14.13.39
   3 NADPH + 4 O2 + 2 L-Arginine + H+ => 2 NO + 4 H2O + 3 NADP + 2 Citrulline  (cytosol)
   Genes: toq:HCG51_05865

32. L-Arginine,Nadph:Oxygen Oxidoreductase (N-(Omega)-Hydroxyarginine-Forming), EC 1.14.13.39
   NADPH + O2 + L-Arginine + H+ => H2O + NADP + N-(omega)-Hydroxyarginine  (cytosol)
   Genes: toq:HCG51_05865

33. Creatinine amidohydrolase, EC 3.5.2.10
   Creatinine + H2O <=> Creatine  (cytosol)
   Genes: crs:FQB35_12790